One subsystem of H_sapiens_RECON1 (ankueken/SCC), a genome-scale metabolic model of an organism or community that the file does not name: 33 reactions and 24 genes.

1. Alanyl aminopeptidase (cys-gly)_k1, EC 3.4.11.1, 3.4.11.2, 3.4.11.23
   H2O [cytosol] + Cys-Gly [cytosol] + Enzyme_GPR_332 => Enzyme_GPR_332_complex
   Genes: 290_AT1

2. Alanyl aminopeptidase (cys-gly)_k1, EC 3.4.11.1, 3.4.11.2, 3.4.11.23
   Enzyme_GPR_332_complex => H2O [cytosol] + Cys-Gly [cytosol] + Enzyme_GPR_332
   Genes: 290_AT1

3. Alanyl aminopeptidase (cys-gly) (e), EC 3.4.11.1, 3.4.11.2, 3.4.11.23
   H2O [extracellular space] + Cys-Gly [extracellular space] + Enzyme_GPR_332 => Enzyme_GPR_332_complex
   Genes: 290_AT1

4. Alanyl aminopeptidase (cys-gly)_k2, EC 3.4.11.1, 3.4.11.2, 3.4.11.23
   Enzyme_GPR_332_complex => L-Cysteine [cytosol] + Glycine [cytosol] + Enzyme_GPR_332
   Genes: 290_AT1

5. Gamma-glutamylcysteine synthetase_k1, EC 6.3.2.2
   ATP [cytosol] + L-Glutamate [cytosol] + L-Cysteine [cytosol] + Enzyme_GPR_309 => Enzyme_GPR_309_complex
   Genes: 2729_AT1 and 2730_AT1

6. Gamma-glutamylcysteine synthetase_k1, EC 6.3.2.2
   Enzyme_GPR_309_complex => ATP [cytosol] + L-Glutamate [cytosol] + L-Cysteine [cytosol] + Enzyme_GPR_309
   Genes: 2729_AT1 and 2730_AT1

7. Gamma-glutamylcysteine synthetase_k2, EC 6.3.2.2
   Enzyme_GPR_309_complex => Phosphate [cytosol] + H+ [cytosol] + ADP [cytosol] + Gamma-L-Glutamyl-L-cysteine [cytosol] + Enzyme_GPR_309
   Genes: 2729_AT1 and 2730_AT1

8. Glutathione synthetase_k1, EC 6.3.2.3
   ATP [cytosol] + Glycine [cytosol] + Gamma-L-Glutamyl-L-cysteine [cytosol] + Enzyme_GPR_335 => Enzyme_GPR_335_complex
   Genes: 2937_AT1

9. Glutathione synthetase_k1, EC 6.3.2.3
   Enzyme_GPR_335_complex => ATP [cytosol] + Glycine [cytosol] + Gamma-L-Glutamyl-L-cysteine [cytosol] + Enzyme_GPR_335
   Genes: 2937_AT1

10. Glutathione synthetase_k2, EC 6.3.2.3
   Enzyme_GPR_335_complex => Phosphate [cytosol] + H+ [cytosol] + ADP [cytosol] + Reduced glutathione [cytosol] + Enzyme_GPR_335
   Genes: 2937_AT1

11. Glutathione peridoxase_k1, EC 1.11.1.9
   Hydrogen peroxide [cytosol] + 2 Reduced glutathione [cytosol] + Enzyme_GPR_689 => Enzyme_GPR_689_complex
   Genes: 7001_AT3 or 5052_AT3 or 2877_AT1 or 2876_AT2 or 5052_AT2 or 2876_AT1 or 5052_AT1 or 7001_AT1 or 2879_AT1 or 7001_AT2

12. Glutathione peridoxase_k1, EC 1.11.1.9
   Enzyme_GPR_689_complex => Hydrogen peroxide [cytosol] + 2 Reduced glutathione [cytosol] + Enzyme_GPR_689
   Genes: 7001_AT3 or 5052_AT3 or 2877_AT1 or 2876_AT2 or 5052_AT2 or 2876_AT1 or 5052_AT1 or 7001_AT1 or 2879_AT1 or 7001_AT2

13. Glutathione peridoxase_k2, EC 1.11.1.9
   2 H2O [cytosol] + Oxidized glutathione [cytosol] + Enzyme_GPR_689 => Enzyme_GPR_689_complex
   Genes: 7001_AT3 or 5052_AT3 or 2877_AT1 or 2876_AT2 or 5052_AT2 or 2876_AT1 or 5052_AT1 or 7001_AT1 or 2879_AT1 or 7001_AT2

14. Glutathione peridoxase_k2, EC 1.11.1.9
   Enzyme_GPR_689_complex => 2 H2O [cytosol] + Oxidized glutathione [cytosol] + Enzyme_GPR_689
   Genes: 7001_AT3 or 5052_AT3 or 2877_AT1 or 2876_AT2 or 5052_AT2 or 2876_AT1 or 5052_AT1 or 7001_AT1 or 2879_AT1 or 7001_AT2

15. G-glutamyltransferase (e)
   L-Alanine [cytosol] + Reduced glutathione [cytosol] + Enzyme_GPR_300 => Enzyme_GPR_300_complex
   Genes: 2679_AT1 or 2678_AT1 or 2678_AT3 or 2678_AT2

16. GTMLTe_k1
   Enzyme_GPR_300_complex => L-Alanine [cytosol] + Reduced glutathione [cytosol] + Enzyme_GPR_300
   Genes: 2679_AT1 or 2678_AT1 or 2678_AT3 or 2678_AT2

17. G-glutamyltransferase (e)
   Enzyme_GPR_300_complex => Cys-Gly [extracellular space] + 5 L Glutamyl L alanine C8H13N2O5 [extracellular space] + Enzyme_GPR_300
   Genes: 2679_AT1 or 2678_AT1 or 2678_AT3 or 2678_AT2

18. Gamma-glutamylcyclotransferase
   5 L Glutamyl L alanine C8H13N2O5 [extracellular space] + Enzyme_GPR_298 => Enzyme_GPR_298_complex
   Genes: 2655_AT1

19. GGLUCT_k1
   Enzyme_GPR_298_complex => 5 L Glutamyl L alanine C8H13N2O5 [extracellular space] + Enzyme_GPR_298
   Genes: 2655_AT1

20. Gamma-glutamylcyclotransferase
   Enzyme_GPR_298_complex => L-Alanine [cytosol] + 5-Oxoproline [cytosol] + Enzyme_GPR_298
   Genes: 2655_AT1

21. 5-Oxoproline amidohydrolase (ATP-hydrolysing) (ir), EC 3.5.2.9
   2 H2O [cytosol] + ATP [cytosol] + 5-Oxoproline [cytosol] + Enzyme_GPR_301 => Enzyme_GPR_301_complex
   Genes: 26873_AT1

22. OPAH_k1, EC 3.5.2.9
   Enzyme_GPR_301_complex => 2 H2O [cytosol] + ATP [cytosol] + 5-Oxoproline [cytosol] + Enzyme_GPR_301
   Genes: 26873_AT1

23. 5-Oxoproline amidohydrolase (ATP-hydrolysing) (ir), EC 3.5.2.9
   Enzyme_GPR_301_complex => Phosphate [cytosol] + H+ [cytosol] + ADP [cytosol] + L-Glutamate [cytosol] + Enzyme_GPR_301
   Genes: 26873_AT1

24. AMPTASECGe_k1, EC 3.4.11.1, 3.4.11.2, 3.4.11.23
   Enzyme_GPR_332_complex => H2O [extracellular space] + Cys-Gly [extracellular space] + Enzyme_GPR_332
   Genes: 290_AT1

25. Alanyl aminopeptidase (cys-gly) (e), EC 3.4.11.1, 3.4.11.2, 3.4.11.23
   Enzyme_GPR_332_complex => L-Cysteine [extracellular space] + Glycine [extracellular space] + Enzyme_GPR_332
   Genes: 290_AT1

26. Glutathione peroxidase, EC 1.11.1.9
   2 Reduced glutathione [extracellular space] + Hydrogen peroxide [extracellular space] + Enzyme_GPR_331 => Enzyme_GPR_331_complex
   Genes: 2878_AT1 or 257202_AT1

27. GTHPe_k1, EC 1.11.1.9
   Enzyme_GPR_331_complex => 2 Reduced glutathione [extracellular space] + Hydrogen peroxide [extracellular space] + Enzyme_GPR_331
   Genes: 2878_AT1 or 257202_AT1

28. GTHPe_k2, EC 1.11.1.9
   2 H2O [extracellular space] + Oxidized glutathione [extracellular space] + Enzyme_GPR_331 => Enzyme_GPR_331_complex
   Genes: 2878_AT1 or 257202_AT1

29. Glutathione peroxidase, EC 1.11.1.9
   Enzyme_GPR_331_complex => 2 H2O [extracellular space] + Oxidized glutathione [extracellular space] + Enzyme_GPR_331
   Genes: 2878_AT1 or 257202_AT1

30. Glutathione peroxidase  mitochondria_k1, EC 1.11.1.9
   Hydrogen peroxide [mitochondrion] + 2 Reduced glutathione [mitochondrion] + Enzyme_GPR_73 => Enzyme_GPR_73_complex
   Genes: 10935_AT1 or 2879_AT1 or 10935_AT2

31. Glutathione peroxidase  mitochondria_k1, EC 1.11.1.9
   Enzyme_GPR_73_complex => Hydrogen peroxide [mitochondrion] + 2 Reduced glutathione [mitochondrion] + Enzyme_GPR_73
   Genes: 10935_AT1 or 2879_AT1 or 10935_AT2

32. Glutathione peroxidase  mitochondria_k2, EC 1.11.1.9
   2 H2O [mitochondrion] + Oxidized glutathione [mitochondrion] + Enzyme_GPR_73 => Enzyme_GPR_73_complex
   Genes: 10935_AT1 or 2879_AT1 or 10935_AT2

33. Glutathione peroxidase  mitochondria_k2, EC 1.11.1.9
   Enzyme_GPR_73_complex => 2 H2O [mitochondrion] + Oxidized glutathione [mitochondrion] + Enzyme_GPR_73
   Genes: 10935_AT1 or 2879_AT1 or 10935_AT2

Subsystem: Glutathione Metabolism